Pathway: Carbon metabolism - Dactylosporangium fulvum
KEGG pathway dfu01200
Organism: Dactylosporangium fulvum (Prokaryotes > Bacteria > Actinomycetota > Dactylosporangium)
Genes are placed on KEGG's reference pathway by orthology. The organism may not use every step.
Class: Pathway map

Carbon metabolism is the most basic aspect of life. This map presents an overall view of central carbon metabolism, where the number of carbons is shown for each compound denoted by a circle, excluding a cofactor (CoA, CoM, THF, or THMPT) that is replaced by an asterisk. The map contains carbon utilization pathways of glycolysis (map00010), pentose phosphate pathway (map00030), and citrate cycle (map00020), and six known carbon fixation pathways (map00710 and map00720) as well as some pathways of methane metabolism (map00680). The six carbon fixation pathways are: (1) reductive pentose phosphate cycle (Calvin cycle) in plants and cyanobacteria that perform oxygenic photosynthesis, (2) reductive citrate cycle in photosynthetic green sulfur bacteria and some chemolithoautotrophs, (3) 3-hydroxypropionate bi-cycle in photosynthetic green nonsulfur bacteria, two variants of 4-hydroxybutyrate pathways in Crenarchaeota called (4) hydroxypropionate-hydroxybutyrate cycle and (5) dicarboxylate-hydroxybutyrate cycle, and (6) reductive acetyl-CoA pathway in methanogenic bacteria.

Pentose phosphate pathway (Pentose phosphate cycle) (module M00004, complete in this genome)
(1) beta-D-Glucose 6-phosphate => D-Glucono-1,5-lactone 6-phosphate. beta-D-Glucose 6-phosphate + NADP+ <=> D-Glucono-1,5-lactone 6-phosphate + NADPH + H+ (R02736, EC 1.1.1.363, 1.1.1.49). Catalysed by glucose-6-phosphate 1-dehydrogenase: zwf (Dfulv_09585), Dfulv_19585, zwf (Dfulv_30105). Alternatively: beta-D-Glucose 6-phosphate + NAD+ <=> D-Glucono-1,5-lactone 6-phosphate + NADH + H+ (R10907, EC 1.1.1.363). Catalysed by glucose-6-phosphate 1-dehydrogenase: zwf, Dfulv_19585.
(2) D-Glucono-1,5-lactone 6-phosphate => 6-Phospho-D-gluconate. D-Glucono-1,5-lactone 6-phosphate + H2O <=> 6-Phospho-D-gluconate (R02035, EC 3.1.1.31). Catalysed by 6-phosphogluconolactonase: pgl (Dfulv_09575).
(3) 6-Phospho-D-gluconate => D-Ribulose 5-phosphate. 6-Phospho-D-gluconate + NADP+ <=> D-Ribulose 5-phosphate + CO2 + NADPH + H+ (R01528, EC 1.1.1.44). Catalysed by 6-phosphogluconate dehydrogenase: gnd (Dfulv_00015), gndA (Dfulv_30200). Alternatively: 6-Phospho-D-gluconate + NAD+ <=> D-Ribulose 5-phosphate + CO2 + NADH + H+ (R10221, EC 1.1.1.343). Catalysed by 6-phosphogluconate dehydrogenase: gnd, gndA.
(4) D-Ribulose 5-phosphate <=> D-Xylulose 5-phosphate (R01529, EC 5.1.3.1). Catalysed by ribulose-phosphate 3-epimerase: rpe (Dfulv_36855).
(5) From the product of step 3: D-Ribulose 5-phosphate <=> D-Ribose 5-phosphate. D-Ribose 5-phosphate <=> D-Ribulose 5-phosphate (R01056, EC 5.3.1.6). Catalysed by ribose 5-phosphate isomerase B: Dfulv_12295, Dfulv_42425.
(6) D-Ribose 5-phosphate + D-Xylulose 5-phosphate <=> Sedoheptulose 7-phosphate + D-Glyceraldehyde 3-phosphate. Sedoheptulose 7-phosphate + D-Glyceraldehyde 3-phosphate <=> D-Ribose 5-phosphate + D-Xylulose 5-phosphate (R01641, EC 2.2.1.1). Catalysed by transketolase: tkt (Dfulv_09600).
(7) Sedoheptulose 7-phosphate + D-Glyceraldehyde 3-phosphate <=> D-Erythrose 4-phosphate + D-Fructose 6-phosphate (R08575, EC 2.2.1.2). Catalysed by transaldolase: tal (Dfulv_09595).
(8) D-Erythrose 4-phosphate + D-Xylulose 5-phosphate <=> D-Fructose 6-phosphate + D-Glyceraldehyde 3-phosphate. D-Fructose 6-phosphate + D-Glyceraldehyde 3-phosphate <=> D-Erythrose 4-phosphate + D-Xylulose 5-phosphate (R01067, EC 2.2.1.1). Catalysed by transketolase: tkt.
(9) D-Fructose 6-phosphate <=> alpha-D-Glucose 6-phosphate. alpha-D-Glucose 6-phosphate <=> D-Fructose 6-phosphate (R13199, EC 5.3.1.9). Catalysed by glucose-6-phosphate isomerase: Dfulv_09590, pgi (Dfulv_26515); glucose-6-phosphate isomerase, archaeal: Dfulv_22570.
(10) alpha-D-Glucose 6-phosphate <=> beta-D-Glucose 6-phosphate (R02739, EC 5.3.1.9). Catalysed by glucose-6-phosphate isomerase: Dfulv_09590, pgi; glucose-6-phosphate isomerase, archaeal: Dfulv_22570.

Glycolysis (Embden-Meyerhof pathway), glucose => pyruvate (module M00001, complete in this genome)
(1) alpha-D-Glucose => alpha-D-Glucose 6-phosphate. ATP + alpha-D-Glucose <=> ADP + alpha-D-Glucose 6-phosphate (R01786, EC 2.7.1.2). Catalysed by glucokinase: Dfulv_03230, Dfulv_09195, Dfulv_33950, Dfulv_39410. Alternatively: Polyphosphate + alpha-D-Glucose <=> Polyphosphate + alpha-D-Glucose 6-phosphate (R02189, EC 2.7.1.63). Catalysed by polyphosphate glucokinase: Dfulv_25445, Dfulv_30420.
(2) alpha-D-Glucose 6-phosphate <=> D-Fructose 6-phosphate. Reaction R13199 (Dfulv_09590, pgi, Dfulv_22570), as in step 9 of module M00004.
(3) D-Fructose 6-phosphate => D-Fructose 1,6-bisphosphate. ATP + D-Fructose 6-phosphate <=> ADP + D-Fructose 1,6-bisphosphate (R00756, EC 2.7.1.11). Catalysed by 6-phosphofructokinase 1: Dfulv_29750; ATP-dependent phosphofructokinase / diphosphate-dependent phosphofructokinase: Dfulv_39350.
(4) D-Fructose 1,6-bisphosphate <=> Glycerone phosphate + D-Glyceraldehyde 3-phosphate (R01068, EC 4.1.2.13). Catalysed by fructose-bisphosphate aldolase, class I: Dfulv_41850; fructose-bisphosphate aldolase, class II: Dfulv_22600, Dfulv_45415, fbaA (Dfulv_47920).
(5) Glycerone phosphate <=> D-Glyceraldehyde 3-phosphate. D-Glyceraldehyde 3-phosphate <=> Glycerone phosphate (R01015, EC 5.3.1.1). Catalysed by triosephosphate isomerase (TIM): tpiA (Dfulv_09545).
(6) D-Glyceraldehyde 3-phosphate <=> 3-Phospho-D-glyceroyl phosphate. D-Glyceraldehyde 3-phosphate + Orthophosphate + NAD+ <=> 3-Phospho-D-glyceroyl phosphate + NADH + H+ (R01061, EC 1.2.1.12). Catalysed by glyceraldehyde 3-phosphate dehydrogenase (phosphorylating): gap (Dfulv_09535), gap (Dfulv_36145).
(7) 3-Phospho-D-glyceroyl phosphate <=> 3-Phospho-D-glycerate. ATP + 3-Phospho-D-glycerate <=> ADP + 3-Phospho-D-glyceroyl phosphate (R01512, EC 2.7.2.3). Catalysed by phosphoglycerate kinase: Dfulv_09540.
(8) 3-Phospho-D-glycerate <=> 2-Phospho-D-glycerate. 2-Phospho-D-glycerate <=> 3-Phospho-D-glycerate (R01518, EC 5.4.2.11). Catalysed by 2,3-bisphosphoglycerate-dependent phosphoglycerate mutase: Dfulv_04110.
(9) 2-Phospho-D-glycerate <=> Phosphoenolpyruvate. 2-Phospho-D-glycerate <=> Phosphoenolpyruvate + H2O (R00658, EC 4.2.1.11). Catalysed by enolase 1/2/3: eno (Dfulv_01550), eno (Dfulv_43770).
(10) Phosphoenolpyruvate => Pyruvate. ATP + Pyruvate <=> ADP + Phosphoenolpyruvate (R00200, EC 2.7.1.40). Catalysed by pyruvate kinase: pyk (Dfulv_09070).

Citrate cycle (TCA cycle, Krebs cycle) (module M00009, complete in this genome)
(1) Acetyl-CoA + Oxaloacetate <=> Citrate. Citrate + CoA <=> Acetyl-CoA + H2O + Oxaloacetate (R00351, EC 2.3.3.1, 2.3.3.3). Catalysed by citrate synthase: Dfulv_10820, Dfulv_40560, Dfulv_45635; citrate (Re)-synthase: Dfulv_40565.
(2) Citrate => Isocitrate. Citrate <=> cis-Aconitate + H2O (R01325, EC 4.2.1.3). Catalysed by aconitate hydratase A / 2-methylisocitrate dehydratase: Dfulv_09800. Then: Isocitrate <=> cis-Aconitate + H2O (R01900, EC 4.2.1.3). Catalysed by aconitate hydratase A / 2-methylisocitrate dehydratase: Dfulv_09800. Alternatively: Citrate <=> Isocitrate (R01324, EC 4.2.1.3). Catalysed by aconitate hydratase A / 2-methylisocitrate dehydratase: Dfulv_09800.
(3) Isocitrate => 2-Oxoglutarate. Isocitrate + NADP+ <=> Oxalosuccinate + NADPH + H+ (R01899, EC 1.1.1.42). Catalysed by isocitrate dehydrogenase: Dfulv_43865. Then: Oxalosuccinate <=> 2-Oxoglutarate + CO2 (R00268, EC 1.1.1.42). Catalysed by isocitrate dehydrogenase: Dfulv_43865. Alternatively: Isocitrate + NADP+ <=> 2-Oxoglutarate + CO2 + NADPH + H+ (R00267, EC 1.1.1.42). Catalysed by isocitrate dehydrogenase: Dfulv_43865.
(4) 2-Oxoglutarate + Enzyme N6-(lipoyl)lysine => [Dihydrolipoyllysine-residue succinyltransferase] S-succinyldihydrolipoyllysine. 2-Oxoglutarate + Thiamin diphosphate <=> 3-Carboxy-1-hydroxypropyl-ThPP + CO2 (R00621, EC 1.2.4.2). Catalysed by multifunctional 2-oxoglutarate metabolism enzyme: Dfulv_06000. Then: 3-Carboxy-1-hydroxypropyl-ThPP + Enzyme N6-(lipoyl)lysine <=> [Dihydrolipoyllysine-residue succinyltransferase] S-succinyldihydrolipoyllysine + Thiamin diphosphate (R03316, EC 1.2.4.2). Catalysed by multifunctional 2-oxoglutarate metabolism enzyme: Dfulv_06000. Alternatively: 2-Oxoglutarate + Enzyme N6-(lipoyl)lysine <=> [Dihydrolipoyllysine-residue succinyltransferase] S-succinyldihydrolipoyllysine + CO2 (R01700, EC 1.2.4.2). Catalysed by multifunctional 2-oxoglutarate metabolism enzyme: Dfulv_06000.
(5) [Dihydrolipoyllysine-residue succinyltransferase] S-succinyldihydrolipoyllysine => Succinyl-CoA + Enzyme N6-(dihydrolipoyl)lysine. Succinyl-CoA + Enzyme N6-(dihydrolipoyl)lysine <=> CoA + [Dihydrolipoyllysine-residue succinyltransferase] S-succinyldihydrolipoyllysine (R02570, EC 2.3.1.61). Catalysed by 2-oxoglutarate dehydrogenase E2 component (dihydrolipoamide succinyltransferase): Dfulv_34270; multifunctional 2-oxoglutarate metabolism enzyme: Dfulv_06000.
(6) Enzyme N6-(dihydrolipoyl)lysine => Enzyme N6-(lipoyl)lysine. Enzyme N6-(dihydrolipoyl)lysine + NAD+ <=> Enzyme N6-(lipoyl)lysine + NADH + H+ (R07618, EC 1.8.1.4). Catalysed by dihydrolipoyl dehydrogenase: lpdA (Dfulv_39260), lpdA (Dfulv_39690).
  Alternative to steps 4-5: 2-Oxoglutarate <=> Succinyl-CoA. 2 Reduced ferredoxin + Succinyl-CoA + CO2 + 2 H+ <=> 2 Oxidized ferredoxin + 2-Oxoglutarate + CoA (R01197, EC 1.2.7.11, 1.2.7.3). Catalysed by 2-oxoglutarate/2-oxoacid ferredoxin oxidoreductase subunit alpha: Dfulv_04385, Dfulv_25765; 2-oxoglutarate/2-oxoacid ferredoxin oxidoreductase subunit beta: Dfulv_04390, Dfulv_25760; 2-oxoglutarate ferredoxin oxidoreductase subunit delta: Dfulv_25750.
(7) Succinyl-CoA <=> Succinate. ATP + Succinate + CoA <=> ADP + Orthophosphate + Succinyl-CoA (R00405, EC 6.2.1.5). Catalysed by succinyl-CoA synthetase alpha subunit: sucD (Dfulv_43915); succinyl-CoA synthetase beta subunit: sucC (Dfulv_43920).
(8) Succinate <=> Fumarate. Quinone + Succinate <=> Hydroquinone + Fumarate (R02164, EC 1.3.5.1). Catalysed by succinate dehydrogenase flavoprotein subunit: Dfulv_05515, Dfulv_12745; succinate dehydrogenase iron-sulfur subunit: Dfulv_05510, Dfulv_12750; succinate dehydrogenase cytochrome b subunit: Dfulv_12740.
(9) Fumarate <=> (S)-Malate. (S)-Malate <=> Fumarate + H2O (R01082, EC 4.2.1.2). Catalysed by fumarate hydratase, class I: Dfulv_01555; fumarate hydratase, class II: Dfulv_01580, fumC (Dfulv_22515).
(10) (S)-Malate <=> Oxaloacetate. (S)-Malate + NAD+ <=> Oxaloacetate + NADH + H+ (R00342, EC 1.1.1.37). Catalysed by malate dehydrogenase: Dfulv_25500.

Glyoxylate cycle (module M00012, complete in this genome)
(1) Acetyl-CoA + Oxaloacetate <=> Citrate. Reaction R00351 (Dfulv_10820, Dfulv_40560, Dfulv_45635, Dfulv_40565), as in step 1 of module M00009.
(2) Citrate => cis-Aconitate. Reaction R01325 (Dfulv_09800), as in step 2 of module M00009.
(3) cis-Aconitate => Isocitrate. Reaction R01900 (Dfulv_09800), as in step 2 of module M00009.
(4) Isocitrate => Glyoxylate. Isocitrate <=> Succinate + Glyoxylate (R00479, EC 4.1.3.1). Catalysed by isocitrate/methylisocitrate lyase: aceA (Dfulv_28215), aceA (Dfulv_31820).
(5) Acetyl-CoA + Glyoxylate <=> (S)-Malate. (S)-Malate + CoA <=> Acetyl-CoA + H2O + Glyoxylate (R00472, EC 2.3.3.9). Catalysed by malate synthase: aceB (Dfulv_11125), aceB (Dfulv_31815).
(6) (S)-Malate <=> Oxaloacetate. Reaction R00342 (Dfulv_25500), as in step 10 of module M00009.

Glycine cleavage system (module M00621, complete in this genome)
(1) Glycine + Lipoylprotein <=> [Protein]-S8-aminomethyldihydrolipoyllysine + CO2 (R03425, EC 1.4.4.2). Catalysed by glycine cleavage system P protein (glycine dehydrogenase): gcvP (Dfulv_18760), gcvP (Dfulv_20215).
(2) [Protein]-S8-aminomethyldihydrolipoyllysine + Tetrahydrofolate <=> Dihydrolipoylprotein + 5,10-Methylenetetrahydrofolate + Ammonia (R04125, EC 2.1.2.10). Catalysed by glycine cleavage system T protein (aminomethyltransferase): gcvT (Dfulv_20210), gcvT (Dfulv_39675).
(3) Dihydrolipoylprotein => Lipoylprotein. Dihydrolipoylprotein + NAD+ <=> Lipoylprotein + NADH + H+ (R03815, EC 1.8.1.4). Catalysed by dihydrolipoyl dehydrogenase: lpdA.
(4) From the substrate of step 2: Glycine + Tetrahydrofolate => Ammonia + 5,10-Methylenetetrahydrofolate. Glycine + Tetrahydrofolate + NAD+ <=> 5,10-Methylenetetrahydrofolate + Ammonia + CO2 + NADH + H+ (R01221, EC 1.4.1.27). Catalysed by glycine cleavage system P protein (glycine dehydrogenase): gcvP; dihydrolipoyl dehydrogenase: lpdA; glycine cleavage system T protein (aminomethyltransferase): gcvT; glycine cleavage system H protein: gcvH (Dfulv_18720), gcvH (Dfulv_20205).

Propanoyl-CoA metabolism, propanoyl-CoA => succinyl-CoA (module M00741, complete in this genome)
(1) Propanoyl-CoA => (S)-Methylmalonyl-CoA. ATP + Propanoyl-CoA + HCO3- <=> ADP + Orthophosphate + (S)-Methylmalonyl-CoA (R01859, EC 6.4.1.3). Catalysed by acetyl-CoA/propionyl-CoA/long-chain acyl-CoA carboxylase, biotin carboxylase, biotin carboxyl carrier protein: Dfulv_05250; acetyl-CoA/propionyl-CoA carboxylase carboxyl transferase subunit: Dfulv_40220; propionyl-CoA/long-chain acyl-CoA carboxylase carboxyl transferase subunit: Dfulv_05305.
(2) (S)-Methylmalonyl-CoA => (R)-Methylmalonyl-CoA. (R)-Methylmalonyl-CoA <=> (S)-Methylmalonyl-CoA (R02765, EC 5.1.99.1). Catalysed by methylmalonyl-CoA/ethylmalonyl-CoA epimerase: mce (Dfulv_07035).
(3) (R)-Methylmalonyl-CoA <=> Succinyl-CoA (R00833, EC 5.4.99.2). Catalysed by methylmalonyl-CoA mutase: scpA (Dfulv_11985), Dfulv_11990; methylmalonyl-CoA mutase, N-terminal domain: Dfulv_15765.

Phosphate acetyltransferase-acetate kinase pathway, acetyl-CoA => acetate (module M00579, complete in this genome)
(1) Acetyl-CoA <=> Acetyl phosphate. Acetyl-CoA + Orthophosphate <=> CoA + Acetyl phosphate (R00230, EC 2.3.1.8). Catalysed by phosphate acetyltransferase: pta (Dfulv_11775).
(2) Acetyl phosphate <=> Acetate. ATP + Acetate <=> ADP + Acetyl phosphate (R00315, EC 2.7.2.1). Catalysed by acetate kinase: Dfulv_11780.

Reductive pentose phosphate cycle (Calvin cycle) (module M00165, partly present)
(1) CO2 + D-Ribulose 1,5-bisphosphate => 3-Phospho-D-glycerate. Reaction R00024. No gene is listed for this step.
(2) 3-Phospho-D-glycerate <=> 3-Phospho-D-glyceroyl phosphate. Reaction R01512 (Dfulv_09540), as in step 7 of module M00001.
(3) 3-Phospho-D-glyceroyl phosphate <=> D-Glyceraldehyde 3-phosphate. Reaction R01061 (gap), as in step 6 of module M00001.
(4) D-Glyceraldehyde 3-phosphate <=> Glycerone phosphate. Reaction R01015 (tpiA), as in step 5 of module M00001.
(5) D-Glyceraldehyde 3-phosphate + Glycerone phosphate <=> D-Fructose 1,6-bisphosphate. Reaction R01068 (Dfulv_41850, Dfulv_22600, Dfulv_45415, fbaA), as in step 4 of module M00001.
(6) D-Fructose 1,6-bisphosphate => D-Fructose 6-phosphate. D-Fructose 1,6-bisphosphate + H2O <=> D-Fructose 6-phosphate + Orthophosphate (R00762, EC 3.1.3.11). Catalysed by fructose-1,6-bisphosphatase II: glpX (Dfulv_05390).
(7) D-Fructose 6-phosphate + D-Glyceraldehyde 3-phosphate <=> D-Erythrose 4-phosphate + D-Xylulose 5-phosphate. Reaction R01067 (tkt), as in step 8 of module M00004.
(8) D-Erythrose 4-phosphate + Glycerone phosphate => Sedoheptulose 1,7-bisphosphate. Sedoheptulose 1,7-bisphosphate <=> Glycerone phosphate + D-Erythrose 4-phosphate (R01829, EC 4.1.2.13). Catalysed by fructose-bisphosphate aldolase, class I: Dfulv_41850; fructose-bisphosphate aldolase, class II: Dfulv_22600, Dfulv_45415, fbaA.
(9) From the product of step 7: D-Erythrose 4-phosphate + D-Fructose 6-phosphate <=> Sedoheptulose 7-phosphate + D-Glyceraldehyde 3-phosphate. Reaction R08575 (tal), as in step 7 of module M00004.
(10) From the product of step 8: Sedoheptulose 1,7-bisphosphate => Sedoheptulose 7-phosphate. Reaction R01845. No gene is listed for this step.
(11) Sedoheptulose 7-phosphate + D-Glyceraldehyde 3-phosphate <=> D-Ribose 5-phosphate + D-Xylulose 5-phosphate. Reaction R01641 (tkt), as in step 6 of module M00004.
(12) D-Ribose 5-phosphate <=> D-Ribulose 5-phosphate. Reaction R01056 (Dfulv_12295, Dfulv_42425), as in step 5 of module M00004.
(13) From the product of step 11: D-Xylulose 5-phosphate <=> D-Ribulose 5-phosphate. Reaction R01529 (rpe), as in step 4 of module M00004.
(14) D-Ribulose 5-phosphate => D-Ribulose 1,5-bisphosphate. Reaction R01523. No gene is listed for this step.

Reductive citrate cycle (Arnon-Buchanan cycle) (module M00173, partly present)
(1) Acetyl-CoA <=> Pyruvate. 2 Reduced ferredoxin + Acetyl-CoA + CO2 + 2 H+ <=> 2 Oxidized ferredoxin + Pyruvate + CoA (R01196, EC 1.2.7.11). Catalysed by 2-oxoglutarate/2-oxoacid ferredoxin oxidoreductase subunit alpha: Dfulv_04385, Dfulv_25765; 2-oxoglutarate/2-oxoacid ferredoxin oxidoreductase subunit beta: Dfulv_04390, Dfulv_25760.
(2) Pyruvate => Phosphoenolpyruvate. ATP + Pyruvate + Orthophosphate <=> AMP + Phosphoenolpyruvate + Diphosphate (R00206, EC 2.7.9.1). Catalysed by pyruvate, orthophosphate dikinase: ppdK (Dfulv_40840).
(3) Phosphoenolpyruvate => Oxaloacetate. Orthophosphate + Oxaloacetate <=> H2O + Phosphoenolpyruvate + CO2 (R00345, EC 4.1.1.31). Catalysed by phosphoenolpyruvate carboxylase: ppc (Dfulv_43805).
  Alternative to steps 2-3: Pyruvate => Oxaloacetate. ATP + Pyruvate + HCO3- <=> ADP + Orthophosphate + Oxaloacetate (R00344, EC 6.4.1.1). Catalysed by pyruvate carboxylase subunit A: Dfulv_00235.
(4) Oxaloacetate <=> (S)-Malate. Reaction R00342 (Dfulv_25500), as in step 10 of module M00009.
(5) (S)-Malate <=> Fumarate. Reaction R01082 (Dfulv_01555, Dfulv_01580, fumC), as in step 9 of module M00009.
(6) Fumarate <=> Succinate. Reaction R02164 (Dfulv_05515, Dfulv_12745, Dfulv_05510, Dfulv_12750, Dfulv_12740), as in step 8 of module M00009.
(7) Succinate <=> Succinyl-CoA. Reaction R00405 (sucD, sucC), as in step 7 of module M00009.
(8) Succinyl-CoA <=> 2-Oxoglutarate. Reaction R01197 (Dfulv_04385, Dfulv_25765, Dfulv_04390, Dfulv_25760, Dfulv_25750), as in the alternative to steps 4-5 of module M00009.
(9) 2-Oxoglutarate <=> Isocitrate. Reaction R00267 (Dfulv_43865), as in step 3 of module M00009.
(10) Isocitrate => cis-Aconitate. Reaction R01900 (Dfulv_09800), as in step 2 of module M00009.
(11) cis-Aconitate => Citrate. Reaction R01325 (Dfulv_09800), as in step 2 of module M00009.
(12) Citrate => (3S)-Citryl-CoA. Reaction R01322. No gene is listed for this step.
(13) (3S)-Citryl-CoA => Oxaloacetate + Acetyl-CoA. Reaction R00354. No gene is listed for this step.

Semi-phosphorylative Entner-Doudoroff pathway, gluconate => glycerate-3P (module M00308, partly present)
(1) D-Gluconic acid => 2-Dehydro-3-deoxy-D-gluconate. Reaction R01538. No gene is listed for this step.
(2) 2-Dehydro-3-deoxy-D-gluconate => 2-Dehydro-3-deoxy-6-phospho-D-gluconate. ATP + 2-Dehydro-3-deoxy-D-gluconate <=> ADP + 2-Dehydro-3-deoxy-6-phospho-D-gluconate (R01541, EC 2.7.1.45). Catalysed by 2-dehydro-3-deoxygluconokinase: Dfulv_02095, Dfulv_19840, Dfulv_30895, Dfulv_34980, Dfulv_35870.
(3) 2-Dehydro-3-deoxy-6-phospho-D-gluconate <=> D-Glyceraldehyde 3-phosphate + Pyruvate (R05605, EC 4.1.2.14). Catalysed by 2-dehydro-3-deoxyphosphogluconate aldolase / (4S)-4-hydroxy-2-oxoglutarate aldolase: Dfulv_02100, Dfulv_19835, eda (Dfulv_22530), eda (Dfulv_30900), eda (Dfulv_34975), eda (Dfulv_35865).
(4) D-Glyceraldehyde 3-phosphate <=> 3-Phospho-D-glyceroyl phosphate. Reaction R01061 (gap), as in step 6 of module M00001.
(5) 3-Phospho-D-glyceroyl phosphate <=> 3-Phospho-D-glycerate. Reaction R01512 (Dfulv_09540), as in step 7 of module M00001.

Serine biosynthesis, glycerate-3P => serine (module M00020, partly present)
(1) 3-Phospho-D-glycerate => 3-Phosphonooxypyruvate. 3-Phospho-D-glycerate + NAD+ <=> 3-Phosphonooxypyruvate + NADH + H+ (R01513, EC 1.1.1.95). Catalysed by D-3-phosphoglycerate dehydrogenase / 2-oxoglutarate reductase: serA (Dfulv_07335), serA (Dfulv_19055), Dfulv_22605, Dfulv_22675, Dfulv_31360, Dfulv_32005, Dfulv_32805.
(2) 3-Phosphonooxypyruvate => O-Phospho-L-serine. O-Phospho-L-serine + 2-Oxoglutarate <=> 3-Phosphonooxypyruvate + L-Glutamate (R04173, EC 2.6.1.52). Catalysed by phosphoserine aminotransferase: serC (Dfulv_45640).
(3) O-Phospho-L-serine => L-Serine. Reaction R00582. No gene is listed for this step.

Further reactions
  Acetyl-CoA => Malonyl-CoA. ATP + Acetyl-CoA + HCO3- <=> ADP + Orthophosphate + Malonyl-CoA (R00742, EC 6.4.1.2). Catalysed by acetyl-CoA carboxylase, biotin carboxylase subunit: Dfulv_18445; acetyl-CoA carboxylase biotin carboxyl carrier protein: Dfulv_18440; acetyl-CoA/propionyl-CoA/long-chain acyl-CoA carboxylase, biotin carboxylase, biotin carboxyl carrier protein: Dfulv_05250; acetyl-CoA/propionyl-CoA carboxylase carboxyl transferase subunit: Dfulv_40220.
  3-Hydroxypropionyl-CoA => Propenoyl-CoA. 3-Hydroxypropionyl-CoA <=> Propenoyl-CoA + H2O (R03045, EC 4.2.1.17). Catalysed by 3-hydroxyacyl-CoA dehydrogenase / enoyl-CoA hydratase / 3-hydroxybutyryl-CoA epimerase: Dfulv_25065.
  Crotonoyl-CoA <=> (S)-3-Hydroxybutanoyl-CoA. (S)-3-Hydroxybutanoyl-CoA <=> Crotonoyl-CoA + H2O (R03026, EC 4.2.1.17). Catalysed by 3-hydroxyacyl-CoA dehydrogenase / enoyl-CoA hydratase / 3-hydroxybutyryl-CoA epimerase: Dfulv_25065.
  (S)-3-Hydroxybutanoyl-CoA <=> Acetoacetyl-CoA. (S)-3-Hydroxybutanoyl-CoA + NAD+ <=> Acetoacetyl-CoA + NADH + H+ (R01975, EC 1.1.1.35). Catalysed by 3-hydroxyacyl-CoA dehydrogenase / enoyl-CoA hydratase / 3-hydroxybutyryl-CoA epimerase: Dfulv_25065.
  Acetoacetyl-CoA <=> Acetyl-CoA. 2 Acetyl-CoA <=> CoA + Acetoacetyl-CoA (R00238, EC 2.3.1.16, 2.3.1.9). Catalysed by acetyl-CoA C-acetyltransferase: Dfulv_07040, Dfulv_15775, Dfulv_15815, Dfulv_15980, Dfulv_25060, Dfulv_25880, Dfulv_25895, Dfulv_31990, Dfulv_43630, Dfulv_46765.
  (2S)-Ethylmalonyl-CoA <=> (2R)-Ethylmalonyl-CoA (R09979, EC 5.1.99.1). Catalysed by methylmalonyl-CoA/ethylmalonyl-CoA epimerase: mce.
  (2R)-Ethylmalonyl-CoA <=> (2S)-Methylsuccinyl-CoA (R09292, EC 5.4.99.63). Catalysed by ethylmalonyl-CoA mutase: Dfulv_06855.
  Hydrogen peroxide => Oxygen. 2 Hydrogen peroxide <=> Oxygen + 2 H2O (R00009, EC 1.11.1.6). Catalysed by catalase: Dfulv_09890.
  Glycine => L-Serine. 5,10-Methylenetetrahydrofolate + Glycine + H2O <=> Tetrahydrofolate + L-Serine (R00945, EC 2.1.2.1). Catalysed by glycine hydroxymethyltransferase: Dfulv_06760, Dfulv_07305, Dfulv_18330, Dfulv_20200, Dfulv_31775, Dfulv_33805.
  (S)-Malate <=> Pyruvate. (S)-Malate + NAD+ <=> Pyruvate + CO2 + NADH + H+ (R00214, EC 1.1.1.38). Catalysed by malate dehydrogenase (oxaloacetate-decarboxylating): Dfulv_05970, Dfulv_08425, Dfulv_22520.
  5,10-Methylenetetrahydromethanopterin => 5-Methyl-5,6,7,8-tetrahydromethanopterin. 5,10-Methylenetetrahydromethanopterin + Reduced coenzyme F420 <=> 5-Methyl-5,6,7,8-tetrahydromethanopterin + Coenzyme F420 (R04464, EC 1.5.98.2). Catalysed by 5,10-methylenetetrahydromethanopterin reductase: Dfulv_27640, Dfulv_32255.
  Acetate => Acetyl-CoA. ATP + Acetate + CoA <=> AMP + Diphosphate + Acetyl-CoA (R00235, EC 6.2.1.1). Catalysed by acetyl-CoA synthetase: acs (Dfulv_01165).
  10-Formyltetrahydrofolate => 5,10-Methenyltetrahydrofolate. 5,10-Methenyltetrahydrofolate + H2O <=> 10-Formyltetrahydrofolate + H+ (R01655, EC 3.5.4.9). Catalysed by methylenetetrahydrofolate dehydrogenase (NADP+) / methenyltetrahydrofolate cyclohydrolase: Dfulv_43885, Dfulv_48355.
  5,10-Methenyltetrahydrofolate => 5,10-Methylenetetrahydrofolate. 5,10-Methylenetetrahydrofolate + NADP+ <=> 5,10-Methenyltetrahydrofolate + NADPH (R01220, EC 1.5.1.5). Catalysed by methylenetetrahydrofolate dehydrogenase (NADP+) / methenyltetrahydrofolate cyclohydrolase: Dfulv_43885, Dfulv_48355.
  5,10-Methylenetetrahydrofolate => 5-Methyltetrahydrofolate. 5-Methyltetrahydrofolate + NAD+ <=> 5,10-Methylenetetrahydrofolate + NADH + H+ (R07168, EC 1.5.1.54). Catalysed by methylenetetrahydrofolate reductase (NADH): metF (Dfulv_39200).
  3-Oxopropanoate => Acetyl-CoA. 3-Oxopropanoate + CoA + NAD+ <=> Acetyl-CoA + CO2 + NADH + H+ (R00705, EC 1.2.1.18, 1.2.1.27). Catalysed by malonate-semialdehyde dehydrogenase (acetylating) / methylmalonate-semialdehyde dehydrogenase: Dfulv_11800, Dfulv_14785.
  3-Oxopropanoate => Acetyl-CoA. 3-Oxopropanoate + CoA + NADP+ <=> Acetyl-CoA + CO2 + NADPH + H+ (R00706, EC 1.2.1.18). Catalysed by malonate-semialdehyde dehydrogenase (acetylating) / methylmalonate-semialdehyde dehydrogenase: Dfulv_11800, Dfulv_14785.
  O-Acetyl-L-serine + Hydrogen sulfide => L-Cysteine. O-Acetyl-L-serine + Hydrogen sulfide <=> L-Cysteine + Acetate (R00897, EC 2.5.1.47). Catalysed by cysteine synthase: Dfulv_36275.
  D-Ribose 5-phosphate <=> 5-Phospho-alpha-D-ribose 1-diphosphate. ATP + D-Ribose 5-phosphate <=> AMP + 5-Phospho-alpha-D-ribose 1-diphosphate (R01049, EC 2.7.6.1). Catalysed by ribose-phosphate pyrophosphokinase: Dfulv_04940, Dfulv_25595.
  L-Glutamate => L-threo-3-Methylaspartate. L-threo-3-Methylaspartate <=> L-Glutamate (R00262, EC 5.4.99.1). Catalysed by methylaspartate mutase sigma subunit: Dfulv_32640; methylaspartate mutase epsilon subunit: Dfulv_32635.
  (Z)-But-2-ene-1,2,3-tricarboxylate <=> (2S,3R)-3-Hydroxybutane-1,2,3-tricarboxylate. (2S,3R)-3-Hydroxybutane-1,2,3-tricarboxylate <=> (Z)-But-2-ene-1,2,3-tricarboxylate + H2O (R04425, EC 4.2.1.99). Catalysed by aconitate hydratase A / 2-methylisocitrate dehydratase: Dfulv_09800.
  Pyruvate => Acetyl-CoA. Pyruvate + CoA + NAD+ <=> Acetyl-CoA + CO2 + NADH + H+ (R00209, EC 1.2.1.104). Catalysed by pyruvate dehydrogenase E1 component: Dfulv_34840, aceE (Dfulv_39860); dihydrolipoyl dehydrogenase: lpdA; pyruvate dehydrogenase E2 component (dihydrolipoyllysine-residue acetyltransferase): sucB (Dfulv_39695).
  Crotonoyl-CoA => Butanoyl-CoA. Butanoyl-CoA + NAD+ <=> Crotonoyl-CoA + NADH + H+ (R01171, EC 1.3.1.44). Catalysed by enoyl-[acyl-carrier protein] reductase / trans-2-enoyl-CoA reductase (NAD+): fabV (Dfulv_14595), fabV (Dfulv_23415).
  Crotonoyl-CoA => Butanoyl-CoA. Butanoyl-CoA + NADP+ <=> Crotonoyl-CoA + NADPH + H+ (R09738, EC 1.3.1.86). Catalysed by crotonyl-CoA reductase: ccrA (Dfulv_07030).
  (S)-3-Hydroxybutanoyl-CoA <=> Acetoacetyl-CoA. (S)-3-Hydroxybutanoyl-CoA + NADP+ <=> Acetoacetyl-CoA + NADPH + H+ (R01976, EC 1.1.1.157). Catalysed by 3-hydroxybutyryl-CoA dehydrogenase: Dfulv_06835, Dfulv_06920, Dfulv_14650.
  2-Oxoglutarate => Succinyl-CoA. 2-Oxoglutarate + CoA + NAD+ <=> Succinyl-CoA + CO2 + NADH + H+ (R08549, EC 1.2.1.105). Catalysed by dihydrolipoyl dehydrogenase: lpdA; 2-oxoglutarate dehydrogenase E2 component (dihydrolipoamide succinyltransferase): Dfulv_34270; multifunctional 2-oxoglutarate metabolism enzyme: Dfulv_06000.
  alpha-D-Glucose 6-phosphate <=> beta-D-Fructose 6-phosphate (R02740, EC 5.3.1.9). Catalysed by glucose-6-phosphate isomerase: Dfulv_09590, pgi; glucose-6-phosphate isomerase, archaeal: Dfulv_22570.
  L-Serine => Ammonia + Pyruvate. L-Serine <=> Pyruvate + Ammonia (R00220, EC 4.3.1.17, 4.3.1.19). Catalysed by L-serine dehydratase: Dfulv_20190; threonine dehydratase: Dfulv_10510, Dfulv_17595, ilvA (Dfulv_43535), Dfulv_46855.
  Formate => CO2. Formate + NAD+ <=> H+ + CO2 + NADH (R00519, EC 1.17.1.9). Catalysed by formate dehydrogenase major subunit: fdhF (Dfulv_16250), fdnG (Dfulv_26640); formate dehydrogenase subunit delta: Dfulv_16245.
  D-Gluconic acid => 6-Phospho-D-gluconate. ATP + D-Gluconic acid <=> ADP + 6-Phospho-D-gluconate (R01737, EC 2.7.1.12). Catalysed by gluconokinase: Dfulv_11175.
  Formaldehyde => Formate. S-(Hydroxymethyl)glutathione + NAD+ <=> S-Formylglutathione + NADH + H+ (R06983, EC 1.1.1.284). Catalysed by S-(hydroxymethyl)glutathione dehydrogenase / alcohol dehydrogenase: Dfulv_37530.

Modules complete in this genome
  Citrate cycle, first carbon oxidation, oxaloacetate => 2-oxoglutarate (M00010)
  Citrate cycle, second carbon oxidation, 2-oxoglutarate => oxaloacetate (M00011)
  Glyoxylate cycle (M00012)
  Glycolysis, core module involving three-carbon compounds (M00002)
  Pentose phosphate pathway (Pentose phosphate cycle) (M00004)
  PRPP biosynthesis, ribose-5P => PRPP (M00005)
  Pentose phosphate pathway, oxidative phase, glucose-6P => ribulose-5P (M00006)
  Glycolysis (Embden-Meyerhof pathway), glucose => pyruvate (M00001)
  Pentose phosphate pathway, non-oxidative phase, fructose-6P => ribose-5P (M00007)
  Citrate cycle (TCA cycle, Krebs cycle) (M00009)
  Propanoyl-CoA metabolism, propanoyl-CoA => succinyl-CoA (M00741)
  Glycine cleavage system (M00621)
  Phosphate acetyltransferase-acetate kinase pathway, acetyl-CoA => acetate (M00579)
  CAM (Crassulacean acid metabolism), dark (M00168)
  Pyruvate oxidation, pyruvate => acetyl-CoA (M00307)
